Glycerophospholipid metabolism in an organism or community that the file does not name (part 1 of 2)
Subsystem of GCF_001718795.1 (allons42/eBiota), a genome-scale metabolic model of an organism or community that the file does not name. It holds 172 reactions and 26 genes.
The model file names no subsystems; reactions are grouped by the subsystem or pathway that their identifiers have in BiGG, VMH, KEGG or MetaCyc, so a group may be only a fragment of its pathway.

1. Acyl-(acyl carrier protein):phosphate acyltransferase (C12:0)
   Dodecanoyl-ACP (n-C12:0ACP) + H+ + Phosphate => Acyl carrier protein + Dodecanoly-phosphate (n-C12:0)  (cytosol)
   Genes: WP_004197638.1 or WP_059543782.1 or (WP_004197638.1 and WP_059543782.1)

2. Acyl-phosphate:glycerol-3-phosphate acyltransferase (C12:0)
   Dodecanoly-phosphate (n-C12:0) + Glycerol 3-phosphate => 1-dodecanoyl-sn-glycerol 3-phosphate + H+ + Phosphate  (cytosol)
   Genes: WP_069241683.1

3. 1-tetradecanoyl-sn-glycerol 3-phosphate O-acyltransferase (n-C12:0), EC 2.3.1.51
   1-dodecanoyl-sn-glycerol 3-phosphate + Dodecanoyl-ACP (n-C12:0ACP) => Acyl carrier protein + 1,2-didodecanoyl-sn-glycerol 3-phosphate  (cytosol)
   Genes: WP_040141876.1

4. CDP-diacylglycerol synthetase (n-C12:0), EC 2.7.7.41
   CTP + H+ + 1,2-didodecanoyl-sn-glycerol 3-phosphate => CDP-1,2-didodecanoylglycerol + Diphosphate  (cytosol)
   Genes: WP_059547736.1 or WP_069241271.1

5. Phosphatidylglycerol synthase (n-C12:0), EC 2.7.8.5
   CDP-1,2-didodecanoylglycerol + Glycerol 3-phosphate => CMP + H+ + Phosphatidylglycerophosphate (didodecanoyl, n-C12:0)  (cytosol)
   Genes: WP_040143775.1

6. Phosphatidylglycerol phosphate phosphatase (n-C14:0), EC 3.1.3.27
   H2O + Phosphatidylglycerophosphate (didodecanoyl, n-C12:0) => Phosphatidylglycerol (didodecanoyl, n-C12:0) + Phosphate  (cytosol)
   Genes: WP_040143380.1

7. Phosphatidylserine syntase (n-C12:0), EC 2.7.8.8
   CDP-1,2-didodecanoylglycerol + L-Serine => CMP + H+ + Phosphatidylserine (didodecanoyl, n-C12:0)  (cytosol)
   Genes: WP_040144684.1

8. Phosphatidylserine decarboxylase (n-C12:0), EC 4.1.1.65
   H+ + Phosphatidylserine (didodecanoyl, n-C12:0) => CO2 + Phosphatidylethanolamine (didodecanoyl, n-C12:0)  (cytosol)
   Genes: WP_006491035.1 or WP_069242132.1

9. Phosphatidate phosphatase (n-C12:0)
   H2O + 1,2-didodecanoyl-sn-glycerol 3-phosphate => 1,2-Diacyl-sn-glycerol (didodecanoyl, n-C12:0) + Phosphate  (cytosol)

10. Diacylglycerol kinase (n-C12:0)
   1,2-Diacyl-sn-glycerol (didodecanoyl, n-C12:0) + ATP => ADP + H+ + 1,2-didodecanoyl-sn-glycerol 3-phosphate  (cytosol)
   Genes: WP_040144692.1

11. Acylphosphatase (C12:0)
   Dodecanoly-phosphate (n-C12:0) + H2O => Dodecanoate (n-C12:0) + 2 H+ + Phosphate  (cytosol)
   Genes: WP_040140867.1

12. 2-acyl-glycerophospho-ethanolamine acyltransferase (n-C12:0)
   2-Acyl-sn-glycero-3-phosphoethanolamine (n-C12:0) + ATP + Dodecanoate (n-C12:0) => AMP + Phosphatidylethanolamine (didodecanoyl, n-C12:0) + Diphosphate  (cytosol)
   Genes: WP_069241310.1

13. 2-acyl-glycerophospho-glycerol acyltransferase (n-C12:0)
   2-Acyl-sn-glycero-3-phosphoglycerol (n-C12:0) + ATP + Dodecanoate (n-C12:0) => AMP + Phosphatidylglycerol (didodecanoyl, n-C12:0) + Diphosphate  (cytosol)
   Genes: WP_069241310.1

14. Acyl-(acyl carrier protein):phosphate acyltransferase (C14:0)
   H+ + Myristoyl-ACP (n-C14:0ACP) + Phosphate => Acyl carrier protein + Tetradecanoyl-phosphate (n-C14:0)  (cytosol)
   Genes: WP_004197638.1 or WP_059543782.1 or (WP_004197638.1 and WP_059543782.1)

15. Acyl-phosphate:glycerol-3-phosphate acyltransferase (C14:0)
   Glycerol 3-phosphate + Tetradecanoyl-phosphate (n-C14:0) => 1-tetradecanoyl-sn-glycerol 3-phosphate + H+ + Phosphate  (cytosol)
   Genes: WP_069241683.1

16. 1-tetradecanoyl-sn-glycerol 3-phosphate O-acyltransferase (n-C14:0), EC 2.3.1.51
   1-tetradecanoyl-sn-glycerol 3-phosphate + Myristoyl-ACP (n-C14:0ACP) => Acyl carrier protein + 1,2-ditetradecanoyl-sn-glycerol 3-phosphate  (cytosol)
   Genes: WP_040141876.1

17. CDP-diacylglycerol synthetase (n-C14:0), EC 2.7.7.41
   CTP + H+ + 1,2-ditetradecanoyl-sn-glycerol 3-phosphate => CDP-1,2-ditetradecanoylglycerol + Diphosphate  (cytosol)
   Genes: WP_069241271.1

18. Phosphatidylglycerol synthase (n-C14:0)
   CDP-1,2-ditetradecanoylglycerol + Glycerol 3-phosphate => CMP + H+ + Phosphatidylglycerophosphate (ditetradecanoyl, n-C14:0)  (cytosol)
   Genes: WP_040143775.1

19. Phosphatidylglycerol phosphate phosphatase (n-C14:0)
   H2O + Phosphatidylglycerophosphate (ditetradecanoyl, n-C14:0) => Phosphatidylglycerol (ditetradecanoyl, n-C14:0) + Phosphate  (cytosol)
   Genes: WP_040143380.1

20. Phosphatidylserine syntase (n-C14:0)
   CDP-1,2-ditetradecanoylglycerol + L-Serine => CMP + H+ + Phosphatidylserine (ditetradecanoyl, n-C14:0)  (cytosol)
   Genes: WP_040144684.1

21. Phosphatidylserine decarboxylase (n-C14:0)
   H+ + Phosphatidylserine (ditetradecanoyl, n-C14:0) => CO2 + Phosphatidylethanolamine (ditetradecanoyl, n-C14:0)  (cytosol)
   Genes: WP_006491035.1 or WP_069242132.1

22. Phosphatidate phosphatase (n-C14:0)
   H2O + 1,2-ditetradecanoyl-sn-glycerol 3-phosphate => 1,2-Diacyl-sn-glycerol (ditetradecanoyl, n-C14:0) + Phosphate  (cytosol)

23. Diacylglycerol kinase (n-C14:0)
   1,2-Diacyl-sn-glycerol (ditetradecanoyl, n-C14:0) + ATP => ADP + H+ + 1,2-ditetradecanoyl-sn-glycerol 3-phosphate  (cytosol)
   Genes: WP_040144692.1

24. Acylphosphatase (C14:0)
   H2O + Tetradecanoyl-phosphate (n-C14:0) => 2 H+ + Phosphate + Tetradecanoate (n-C14:0)  (cytosol)
   Genes: WP_040140867.1

25. 2-acyl-glycerophospho-ethanolamine acyltransferase (n-C14:0)
   2-Acyl-sn-glycero-3-phosphoethanolamine (n-C14:0) + ATP + Tetradecanoate (n-C14:0) => AMP + Phosphatidylethanolamine (ditetradecanoyl, n-C14:0) + Diphosphate  (cytosol)
   Genes: WP_069241310.1

26. 2-acyl-glycerophospho-glycerol acyltransferase (n-C14:0)
   2-Acyl-sn-glycero-3-phosphoglycerol (n-C14:0) + ATP + Tetradecanoate (n-C14:0) => AMP + Phosphatidylglycerol (ditetradecanoyl, n-C14:0) + Diphosphate  (cytosol)
   Genes: WP_069241310.1

27. Acyl-(acyl carrier protein):phosphate acyltransferase (C14:1)
   H+ + Phosphate + Cis-tetradec-7-enoyl-[acyl-carrier protein] (n-C14:1) => Acyl carrier protein + Tetradecanoyl-phosphate (n-C14:1)  (cytosol)
   Genes: WP_004197638.1 or WP_059543782.1 or (WP_004197638.1 and WP_059543782.1)

28. Acyl-phosphate:glycerol-3-phosphate acyltransferase (C14:1)
   Glycerol 3-phosphate + Tetradecanoyl-phosphate (n-C14:1) => 1-tetradec-7-enoyl-sn-glycerol 3-phosphate + H+ + Phosphate  (cytosol)
   Genes: WP_069241683.1

29. 1-tetradec-7-enoyl-sn-glycerol 3-phosphate O-acyltransferase (n-C14:1), EC 2.3.1.51
   1-tetradec-7-enoyl-sn-glycerol 3-phosphate + Cis-tetradec-7-enoyl-[acyl-carrier protein] (n-C14:1) => Acyl carrier protein + 1,2-ditetradec-7-enoyl-sn-glycerol 3-phosphate  (cytosol)
   Genes: WP_040141876.1

30. CDP-diacylglycerol synthetase (n-C14:1), EC 2.7.7.41
   CTP + H+ + 1,2-ditetradec-7-enoyl-sn-glycerol 3-phosphate => CDP-1,2-ditetradec-7-enoylglycerol + Diphosphate  (cytosol)
   Genes: WP_069241271.1

31. Phosphatidylglycerol synthase (n-C14:1)
   CDP-1,2-ditetradec-7-enoylglycerol + Glycerol 3-phosphate => CMP + H+ + Phosphatidylglycerophosphate (ditetradec-7-enoyl, n-C14:1)  (cytosol)
   Genes: WP_040143775.1

32. Phosphatidylglycerol phosphate phosphatase (n-C14:1)
   H2O + Phosphatidylglycerophosphate (ditetradec-7-enoyl, n-C14:1) => Phosphatidylglycerol (ditetradec-7-enoyl, n-C14:1) + Phosphate  (cytosol)
   Genes: WP_040143380.1

33. Phosphatidylserine syntase (n-C14:1)
   CDP-1,2-ditetradec-7-enoylglycerol + L-Serine => CMP + H+ + Phosphatidylserine (ditetradec-7-enoyl, n-C14:1)  (cytosol)
   Genes: WP_040144684.1

34. Phosphatidylserine decarboxylase (n-C14:1)
   H+ + Phosphatidylserine (ditetradec-7-enoyl, n-C14:1) => CO2 + Phosphatidylethanolamine (ditetradec-7-enoyl, n-C14:1)  (cytosol)
   Genes: WP_006491035.1

35. Phosphatidate phosphatase (n-C14:1)
   H2O + 1,2-ditetradec-7-enoyl-sn-glycerol 3-phosphate => 1,2-Diacyl-sn-glycerol (ditetradec-7-enoyl, n-C14:1) + Phosphate  (cytosol)

36. Diacylglycerol kinase (n-C14:1)
   1,2-Diacyl-sn-glycerol (ditetradec-7-enoyl, n-C14:1) + ATP => ADP + H+ + 1,2-ditetradec-7-enoyl-sn-glycerol 3-phosphate  (cytosol)
   Genes: WP_040144692.1

37. Acylphosphatase (C14:1)
   H2O + Tetradecanoyl-phosphate (n-C14:1) => 2 H+ + Phosphate + Tetradecenoate (n-C14:1)  (cytosol)
   Genes: WP_040140867.1

38. 2-acyl-glycerophospho-ethanolamine acyltransferase (n-C14:1)
   2-Acyl-sn-glycero-3-phosphoethanolamine (n-C14:1) + ATP + Tetradecenoate (n-C14:1) => AMP + Phosphatidylethanolamine (ditetradec-7-enoyl, n-C14:1) + Diphosphate  (cytosol)
   Genes: WP_069241310.1

39. 2-acyl-glycerophospho-glycerol acyltransferase (n-C14:1)
   2-Acyl-sn-glycero-3-phosphoglycerol (n-C14:1) + ATP + Tetradecenoate (n-C14:1) => AMP + Phosphatidylglycerol (ditetradec-7-enoyl, n-C14:1) + Diphosphate  (cytosol)
   Genes: WP_069241310.1

40. Acyl-(acyl carrier protein):phosphate acyltransferase (C16:0)
   H+ + Palmitoyl-ACP (n-C16:0ACP) + Phosphate => Acyl carrier protein + Hexadecanoyl-phosphate (n-C16:0)  (cytosol)
   Genes: WP_004197638.1 or WP_059543782.1 or (WP_004197638.1 and WP_059543782.1)

41. Acyl-phosphate:glycerol-3-phosphate acyltransferase (C16:0)
   Glycerol 3-phosphate + Hexadecanoyl-phosphate (n-C16:0) => 1-hexadecanoyl-sn-glycerol 3-phosphate + H+ + Phosphate  (cytosol)
   Genes: WP_069241683.1

42. 1-hexadecanoyl-sn-glycerol 3-phosphate O-acyltransferase (n-C16:0), EC 2.3.1.51
   1-hexadecanoyl-sn-glycerol 3-phosphate + Palmitoyl-ACP (n-C16:0ACP) => Acyl carrier protein + 1,2-dihexadecanoyl-sn-glycerol 3-phosphate  (cytosol)
   Genes: WP_040141876.1 or WP_069241029.1

43. CDP-diacylglycerol synthetase (n-C16:0), EC 2.7.7.41
   CTP + H+ + 1,2-dihexadecanoyl-sn-glycerol 3-phosphate => CDP-1,2-dihexadecanoylglycerol + Diphosphate  (cytosol)
   Genes: WP_059547736.1 or WP_069241271.1

44. CDPPT160
   CDP-1,2-dihexadecanoylglycerol + Myo-Inositol => CMP + H+ + Phosphatidyl 1D myo inositol  (cytosol)

45. Phosphatidylglycerol synthase (n-C16:0), EC 2.7.8.5
   CDP-1,2-dihexadecanoylglycerol + Glycerol 3-phosphate => CMP + H+ + Phosphatidylglycerophosphate (dihexadecanoyl, n-C16:0)  (cytosol)
   Genes: WP_040143775.1

46. Phosphatidylglycerol phosphate phosphatase (n-C16:0), EC 3.1.3.27
   H2O + Phosphatidylglycerophosphate (dihexadecanoyl, n-C16:0) => Phosphatidylglycerol (dihexadecanoyl, n-C16:0) + Phosphate  (cytosol)
   Genes: WP_040143380.1

47. Phosphatidylserine syntase (n-C16:0), EC 2.7.8.8
   CDP-1,2-dihexadecanoylglycerol + L-Serine => CMP + H+ + Phosphatidylserine (dihexadecanoyl, n-C16:0)  (cytosol)
   Genes: WP_040144684.1

48. Phosphatidylserine decarboxylase (n-C16:0), EC 4.1.1.65
   H+ + Phosphatidylserine (dihexadecanoyl, n-C16:0) => CO2 + Phosphatidylethanolamine (dihexadecanoyl, n-C16:0)  (cytosol)
   Genes: WP_006491035.1 or WP_069242132.1

49. Phosphatidate phosphatase (n-C16:0), EC 3.1.3.4
   H2O + 1,2-dihexadecanoyl-sn-glycerol 3-phosphate => 1,2-Diacyl-sn-glycerol (dihexadecanoyl, n-C16:0) + Phosphate  (cytosol)
   Genes: WP_069241144.1

50. Diacylglycerol kinase (n-C16:0), EC 2.7.1.107
   1,2-Diacyl-sn-glycerol (dihexadecanoyl, n-C16:0) + ATP => ADP + H+ + 1,2-dihexadecanoyl-sn-glycerol 3-phosphate  (cytosol)
   Genes: WP_040144692.1

51. Acylphosphatase (C16:0)
   H2O + Hexadecanoyl-phosphate (n-C16:0) => 2 H+ + Hexadecanoate (n-C16:0) + Phosphate  (cytosol)
   Genes: WP_040140867.1

52. 2-acyl-glycerophospho-ethanolamine acyltransferase (n-C16:0), EC 2.3.1.40
   2-Acyl-sn-glycero-3-phosphoethanolamine (n-C16:0) + ATP + Hexadecanoate (n-C16:0) => AMP + Phosphatidylethanolamine (dihexadecanoyl, n-C16:0) + Diphosphate  (cytosol)
   Genes: WP_069241310.1

53. 2-acyl-glycerophospho-glycerol acyltransferase (n-C16:0)
   2-Acyl-sn-glycero-3-phosphoglycerol (n-C16:0) + ATP + Hexadecanoate (n-C16:0) => AMP + Phosphatidylglycerol (dihexadecanoyl, n-C16:0) + Diphosphate  (cytosol)
   Genes: WP_069241310.1

54. Acyl-(acyl carrier protein):phosphate acyltransferase (C16:1)
   H+ + Cis-hexadec-9-enoyl-[acyl-carrier protein] (n-C16:1) + Phosphate => Acyl carrier protein + Hexadecanoyl-phosphate (n-C16:1)  (cytosol)
   Genes: WP_004197638.1 or WP_059543782.1 or (WP_004197638.1 and WP_059543782.1)

55. Acyl-phosphate:glycerol-3-phosphate acyltransferase (C16:1)
   Glycerol 3-phosphate + Hexadecanoyl-phosphate (n-C16:1) => 1-hexadec-9-enoyl-sn-glycerol 3-phosphate + H+ + Phosphate  (cytosol)
   Genes: WP_069241683.1

56. 1-hexadec-7-enoyl-sn-glycerol 3-phosphate O-acyltransferase (n-C16:1), EC 2.3.1.51
   1-hexadec-9-enoyl-sn-glycerol 3-phosphate + Cis-hexadec-9-enoyl-[acyl-carrier protein] (n-C16:1) => Acyl carrier protein + 1,2-dihexadec-9-enoyl-sn-glycerol 3-phosphate  (cytosol)
   Genes: WP_040141876.1

57. CDP-diacylglycerol synthetase (n-C16:1), EC 2.7.7.41
   CTP + H+ + 1,2-dihexadec-9-enoyl-sn-glycerol 3-phosphate => CDP-1,2-dihexadec-9-enoylglycerol + Diphosphate  (cytosol)
   Genes: WP_059547736.1 or WP_069241271.1

58. Phosphatidylglycerol synthase (n-C16:1), EC 2.7.8.5
   CDP-1,2-dihexadec-9-enoylglycerol + Glycerol 3-phosphate => CMP + H+ + Phosphatidylglycerophosphate (dihexadec-9-enoyl, n-C16:1)  (cytosol)
   Genes: WP_040143775.1

59. Phosphatidylglycerol phosphate phosphatase (n-C16:1), EC 3.1.3.27
   H2O + Phosphatidylglycerophosphate (dihexadec-9-enoyl, n-C16:1) => Phosphatidylglycerol (dihexadec-9-enoyl, n-C16:1) + Phosphate  (cytosol)
   Genes: WP_040143380.1

60. Phosphatidylserine syntase (n-C16:1), EC 2.7.8.8
   CDP-1,2-dihexadec-9-enoylglycerol + L-Serine => CMP + H+ + Phosphatidylserine (dihexadec-9-enoyl, n-C16:1)  (cytosol)
   Genes: WP_040144684.1

61. Phosphatidylserine decarboxylase (n-C16:1), EC 4.1.1.65
   H+ + Phosphatidylserine (dihexadec-9-enoyl, n-C16:1) => CO2 + Phosphatidylethanolamine (dihexadec-9enoyl, n-C16:1)  (cytosol)
   Genes: WP_006491035.1 or WP_069242132.1

62. Acylphosphatase (C16:1)
   H2O + Hexadecanoyl-phosphate (n-C16:1) => 2 H+ + Hexadecenoate (n-C16:1) + Phosphate  (cytosol)
   Genes: WP_040140867.1

63. 2-acyl-glycerophospho-ethanolamine acyltransferase (n-C16:1)
   2-Acyl-sn-glycero-3-phosphoethanolamine (n-C16:1) + ATP + Hexadecenoate (n-C16:1) => AMP + Phosphatidylethanolamine (dihexadec-9enoyl, n-C16:1) + Diphosphate  (cytosol)
   Genes: WP_069241310.1

64. 2-acyl-glycerophospho-glycerol acyltransferase (n-C16:1)
   2-Acyl-sn-glycero-3-phosphoglycerol (n-C16:1) + ATP + Hexadecenoate (n-C16:1) => AMP + Phosphatidylglycerol (dihexadec-9-enoyl, n-C16:1) + Diphosphate  (cytosol)
   Genes: WP_069241310.1

65. Acyl-(acyl carrier protein):phosphate acyltransferase (C18:0)
   H+ + Octadecanoyl-ACP (n-C18:0ACP) + Phosphate => Acyl carrier protein + Octadecanoyl-phosphate (n-C18:0)  (cytosol)
   Genes: WP_004197638.1 or WP_059543782.1 or (WP_004197638.1 and WP_059543782.1)

66. Acyl-phosphate:glycerol-3-phosphate acyltransferase (C18:0)
   Glycerol 3-phosphate + Octadecanoyl-phosphate (n-C18:0) => 1-octadecanoyl-sn-glycerol 3-phosphate + H+ + Phosphate  (cytosol)
   Genes: WP_069241683.1

67. 1-octadecanoyl-sn-glycerol 3-phosphate O-acyltransferase (n-C18:0), EC 2.3.1.51
   1-octadecanoyl-sn-glycerol 3-phosphate + Octadecanoyl-ACP (n-C18:0ACP) => Acyl carrier protein + 1,2-dioctadecanoyl-sn-glycerol 3-phosphate  (cytosol)
   Genes: WP_040141876.1

68. CDP-diacylglycerol synthetase (n-C18:0), EC 2.7.7.41
   CTP + H+ + 1,2-dioctadecanoyl-sn-glycerol 3-phosphate => CDP-1,2-dioctadecanoylglycerol + Diphosphate  (cytosol)
   Genes: WP_059547736.1 or WP_069241271.1

69. Phosphatidylglycerol synthase (n-C18:0), EC 2.7.8.5
   CDP-1,2-dioctadecanoylglycerol + Glycerol 3-phosphate => CMP + H+ + Phosphatidylglycerophosphate (dioctadecanoyl, n-C18:0)  (cytosol)
   Genes: WP_040143775.1

70. Phosphatidylglycerol phosphate phosphatase (n-C18:0), EC 3.1.3.27
   H2O + Phosphatidylglycerophosphate (dioctadecanoyl, n-C18:0) => Phosphatidylglycerol (dioctadecanoyl, n-C18:0) + Phosphate  (cytosol)
   Genes: WP_040143380.1

71. Phosphatidylserine syntase (n-C18:0), EC 2.7.8.8
   CDP-1,2-dioctadecanoylglycerol + L-Serine => CMP + H+ + Phosphatidylserine (dioctadecanoyl, n-C18:0)  (cytosol)
   Genes: WP_040144684.1

72. Phosphatidylserine decarboxylase (n-C18:0), EC 4.1.1.65
   H+ + Phosphatidylserine (dioctadecanoyl, n-C18:0) => CO2 + Phosphatidylethanolamine (dioctadecanoyl, n-C18:0)  (cytosol)
   Genes: WP_006491035.1 or WP_069242132.1

73. Phosphatidate phosphatase (n-C18:0)
   H2O + 1,2-dioctadecanoyl-sn-glycerol 3-phosphate => 1,2-Diacyl-sn-glycerol (dioctadecanoyl, n-C18:0) + Phosphate  (cytosol)

74. Diacylglycerol kinase (n-C18:0)
   1,2-Diacyl-sn-glycerol (dioctadecanoyl, n-C18:0) + ATP => ADP + H+ + 1,2-dioctadecanoyl-sn-glycerol 3-phosphate  (cytosol)
   Genes: WP_040144692.1

75. Acylphosphatase (C18:0)
   H2O + Octadecanoyl-phosphate (n-C18:0) => 2 H+ + Octadecanoate (n-C18:0) + Phosphate  (cytosol)
   Genes: WP_040140867.1

76. 2-acyl-glycerophospho-ethanolamine acyltransferase (n-C18:0), EC 2.3.1.40
   2-Acyl-sn-glycero-3-phosphoethanolamine (n-C18:0) + ATP + Octadecanoate (n-C18:0) => AMP + Phosphatidylethanolamine (dioctadecanoyl, n-C18:0) + Diphosphate  (cytosol)
   Genes: WP_069241310.1

77. 2-acyl-glycerophospho-glycerol acyltransferase (n-C18:0)
   2-Acyl-sn-glycero-3-phosphoglycerol (n-C18:0) + ATP + Octadecanoate (n-C18:0) => AMP + Phosphatidylglycerol (dioctadecanoyl, n-C18:0) + Diphosphate  (cytosol)
   Genes: WP_069241310.1

78. Acyl-(acyl carrier protein):phosphate acyltransferase (C18:1)
   H+ + Cis-octadec-11-enoyl-[acyl-carrier protein] (n-C18:1) + Phosphate => Acyl carrier protein + Octadecanoyl-phosphate (n-C18:1)  (cytosol)
   Genes: WP_004197638.1 or WP_059543782.1 or (WP_004197638.1 and WP_059543782.1)

79. Acyl-phosphate:glycerol-3-phosphate acyltransferase (C18:1)
   Glycerol 3-phosphate + Octadecanoyl-phosphate (n-C18:1) => 1-octadec-11-enoyl-sn-glycerol 3-phosphate + H+ + Phosphate  (cytosol)
   Genes: WP_069241683.1

80. 1-octadec-7-enoyl-sn-glycerol 3-phosphate O-acyltransferase (n-C18:1), EC 2.3.1.51
   1-octadec-11-enoyl-sn-glycerol 3-phosphate + Cis-octadec-11-enoyl-[acyl-carrier protein] (n-C18:1) => Acyl carrier protein + 1,2-dioctadec-11-enoyl-sn-glycerol 3-phosphate  (cytosol)
   Genes: WP_040141876.1

81. CDP-diacylglycerol synthetase (n-C18:1), EC 2.7.7.41
   CTP + H+ + 1,2-dioctadec-11-enoyl-sn-glycerol 3-phosphate => CDP-1,2-dioctadec-11-enoylglycerol + Diphosphate  (cytosol)
   Genes: WP_059547736.1 or WP_069241271.1

82. Phosphatidylglycerol synthase (n-C18:1), EC 2.7.8.5
   CDP-1,2-dioctadec-11-enoylglycerol + Glycerol 3-phosphate => CMP + H+ + Phosphatidylglycerophosphate (dioctadec-11-enoyl, n-C18:1)  (cytosol)
   Genes: WP_040143775.1

83. Phosphatidylglycerol phosphate phosphatase (n-C18:1), EC 3.1.3.27
   H2O + Phosphatidylglycerophosphate (dioctadec-11-enoyl, n-C18:1) => Phosphatidylglycerol (dioctadec-11-enoyl, n-C18:1) + Phosphate  (cytosol)
   Genes: WP_040143380.1

84. Phosphatidylserine syntase (n-C18:1), EC 2.7.8.8
   CDP-1,2-dioctadec-11-enoylglycerol + L-Serine => CMP + H+ + Phosphatidylserine (dioctadec-11-enoyl, n-C18:1)  (cytosol)
   Genes: WP_040144684.1

85. Phosphatidylserine decarboxylase (n-C18:1), EC 4.1.1.65
   H+ + Phosphatidylserine (dioctadec-11-enoyl, n-C18:1) => CO2 + Phosphatidylethanolamine (dioctadec-11-enoyl, n-C18:1)  (cytosol)
   Genes: WP_006491035.1 or WP_069242132.1

86. Phosphatidate phosphatase (n-C18:1)
   H2O + 1,2-dioctadec-11-enoyl-sn-glycerol 3-phosphate => 1,2-Diacyl-sn-glycerol (dioctadec-11-enoyl, n-C18:1) + Phosphate  (cytosol)

87. Diacylglycerol kinase (n-C18:1)
   1,2-Diacyl-sn-glycerol (dioctadec-11-enoyl, n-C18:1) + ATP => ADP + H+ + 1,2-dioctadec-11-enoyl-sn-glycerol 3-phosphate  (cytosol)
   Genes: WP_040144692.1

88. Acylphosphatase (C18:1)
   H2O + Octadecanoyl-phosphate (n-C18:1) => 2 H+ + Octadecenoate (n-C18:1) + Phosphate  (cytosol)
   Genes: WP_040140867.1